Geraniol degradation in Salmonella enterica subsp enterica serovar Agona str 66 F 99
Subsystem of AGORA2 Salmonella enterica subsp enterica serovar Agona str 66 F 99, a genome-scale metabolic model of Salmonella enterica subsp enterica serovar Agona str 66 F 99, version 2.01. It holds 4 reactions and 9 genes.

1. geranyl-diphosphate diphosphate-lyase [(3R)-linalool-forming]
   Geranyl diphosphate + Water <-> (3R)-Linalool + Diphosphate  (cytosol)
   Genes: WP_000424187.1 or SA66_RS11205

2. geranial:NAD+ oxidoreductase
   Water + Nicotinamide adenine dinucleotide + trans-Citral <-> Geranic acid + 2 proton + Nicotinamide adenine dinucleotide - reduced  (cytosol)
   Genes: SA66_RS03960 or WP_000799940.1 or WP_001289141.1

3. 3-hydroxy-5-methylhex-4-enoyl-CoA:NAD+ oxidoreductase
   3-Hydroxy-5-methylhex-4-enoyl-CoA + Nicotinamide adenine dinucleotide <-> 5-Methyl-3-oxo-4-hexenoyl-CoA + proton + Nicotinamide adenine dinucleotide - reduced  (cytosol)
   Genes: SA66_RS22050 or SA66_RS06875

4. 3-hydroxy-3-(4-methylpent-3-en-1-yl)glutaryl-CoA acetate-lyase
   3-Hydroxy-3-(4-methylpent-3-en-1-yl)glutaryl-CoA <-> 7-Methyl-3-oxo-6-octenoyl-CoA + Acetate  (cytosol)
   Genes: WP_001029668.1 or SA66_RS03505

Genes: WP_000424187.1, SA66_RS11205, SA66_RS03960, WP_000799940.1, WP_001289141.1, SA66_RS22050, SA66_RS06875, WP_001029668.1, SA66_RS03505